De Novo Triacylglycerol Biosynthesis TG(22:2(13Z,16Z)/20:4(8Z,11Z,14Z,17Z)/22:4(7Z,10Z,13Z,16Z)) (SMP0138258, PW139926)

Organism: Mus musculus
Category: Metabolite Pathway / Metabolic
Propagated by homology from PW026059

Description
A triglyceride (TG, triacylglycerol, TAG, or triacylglyceride) is an ester derived from glycerol and three fatty acids. Triglycerides are the main constituents of body fat in humans and other animals, as well as vegetable fat. They are also present in the blood to enable the bidirectional transference of adipose fat and blood glucose from the liver, and are a major component of human skin oils. (Wikipedia) De novo biosynthesis of triglycerides is also known as the phosphatidic acid pathway, and it is mainly associated with the liver and adipose tissue. All membrane-localized enzymes are coloured dark green in the image. First, dihydroxyacetone phosphate (or glycerone phosphate) from glycolysis is used by the cytosolic enzyme glycerol-3-phosphate dehydrogenase [NAD(+)] to synthesize sn-glycerol 3-phosphate. Second, the mitochondrial outer membrane enzyme glycerol-3-phosphate acyltransferase esterifies an acyl-group to the sn-1 position of sn-glycerol 3-phosphate to form 1-acyl-sn-glycerol 3-phosphate (lysophosphatidic acid or LPA). The next three steps are localized to the endoplasmic reticulum membrane. The enzyme 1-acyl-sn-glycerol-3-phosphate acyltransferase converts LPA into phosphatidic acid (1,2-diacyl-sn-glycerol 3-phosphate) by esterifying an acyl-group to the sn-2 position of the glycerol backbone. Next, magnesium-dependent phosphatidate phosphatase catalyzes the conversion of phosphatidic acid into diacylglycerol. Last, the enzyme diacylglycerol O-acyltransferase synthesizes triacylglycerol from diacylglycerol and a fatty acyl-CoA.

Reactions among these elements
1. Dihydroxyacetone phosphate + NADH => Glycerol 3-phosphate + NAD; catalyst: Glycerol-3-phosphate dehydrogenase [NAD(+)], cytoplasmic (Gpd1)
2. Docosadienoyl-CoA + Glycerol 3-phosphate => Coenzyme A + LysoPA(22:2(13Z,16Z)/0:0); catalyst: Glycerol-3-phosphate acyltransferase (Gpam)
3. LysoPA(22:2(13Z,16Z)/0:0) + Eicosatetraenoyl-CoA => Coenzyme A + PA(22:2(13Z,16Z)/20:4(8Z,11Z,14Z,17Z)); catalyst: 1-Acyl-sn-glycerol-3-phosphate acyltransferase
4. PA(22:2(13Z,16Z)/20:4(8Z,11Z,14Z,17Z)) + Water => DG(22:2(13Z,16Z)/20:4(8Z,11Z,14Z,17Z)/0:0) + Phosphate; catalyst: Phosphatidate phosphatase
5. DG(22:2(13Z,16Z)/20:4(8Z,11Z,14Z,17Z)/0:0) + Adrenoyl-CoA => TG(22:2(13Z,16Z)/20:4(8Z,11Z,14Z,17Z)/22:4(7Z,10Z,13Z,16Z)) + Coenzyme A; catalyst: Diacylglycerol O-acyltransferase

Proteins
Glycerol-3-phosphate dehydrogenase [NAD(+)], cytoplasmic (Gpd1, P13707); Glycerol-3-phosphate dehydrogenase [NAD(+)], cytoplasmic (Gpd1, Q5DTS5); Glycerol-3-phosphate acyltransferase; 1-acyl-sn-glycerol-3-phosphate acyltransferase

Genes in the diagram
Gpam, Agpat1, Lpin1, Dgat1

Metabolites
Adrenoyl-CoA; Coenzyme A; DG(22:2(13Z,16Z)/20:4(8Z,11Z,14Z,17Z)/0:0); Dihydroxyacetone phosphate; Docosadienoyl-CoA; Eicosatetraenoyl-CoA; Glycerol 3-phosphate; Hydrogen Ion; LysoPA(22:2(13Z,16Z)/0:0); NAD; NADH; PA(22:2(13Z,16Z)/20:4(8Z,11Z,14Z,17Z)); Phosphate; TG(22:2(13Z,16Z)/20:4(8Z,11Z,14Z,17Z)/22:4(7Z,10Z,13Z,16Z)); Water

References
PMID 3027100, PMID 3755721, PMID 3015943, PMID 1721057, PMID 16682971, PMID 16141072, PMID 9299423, PMID 14656967, PMID 15367102, PMID 11792863, PMID 11138012, PMID 9789033